SRR9222047.asm1 (Gibbons-Lab/2021_microbiome_course_data): Pyrimidine metabolism
Organism: an organism or community that the file does not name
8 reactions and 6 genes.
The model file names no subsystems; reactions are grouped by the subsystem or pathway that their identifiers have in BiGG, VMH, KEGG or MetaCyc, so a group may be only a fragment of its pathway.

1. DCMP deaminase (DCMPDA), EC 3.5.4.12
   DCMP + H2O + H+ => DUMP + Ammonium  (cytosol)
   Genes: k141_39_51
   Rhea 22924, 22925; KEGG R01663; MetaNetX MNXR97185

2. Dihydropyrimidinase (DHPD), EC 3.5.2.2
   5,6-dihydrouracil + H2O => N-Carbamoyl-beta-alanine + H+  (cytosol)
   Genes: k141_43_75
   Rhea 16121, 16122; KEGG R02269; MetaNetX MNXR97432

3. Pyrimidine-nucleoside phosphorylase (cytosine) (PYNP1), EC 2.4.2.2
   Cytosine + Alpha-D-Ribose 1-phosphate <=> Cytidine + Phosphate  (cytosol)
   Genes: k141_7_18
   KEGG R02296; MetaNetX MNXR103376

4. ITP:cytidine 5'-phosphotransferase (ITCY), EC 2.7.1.48
   Cytidine + ITP => CMP + H+ + IDP  (cytosol)
   Genes: k141_35_416
   KEGG R00962; MetaNetX MNXR100885

5. Pyruvate kinase(5) (PYK5), EC 2.7.1.40
   H+ + IDP + Phosphoenolpyruvate => ITP + Pyruvate  (cytosol)
   Genes: k141_35_497
   KEGG R00724; MetaNetX MNXR103374

6. Uridine kinase (ITP:Uridine) (URIK3), EC 2.7.1.48
   ITP + Uridine => H+ + IDP + UMP  (cytosol)
   Genes: k141_35_416
   KEGG R00970; MetaNetX MNXR105164

7. RNTR3_2
   CTP + Reduced FMN => DCTP + FMN C17H19N4O9P + H2O  (cytosol)
   Genes: k141_8_78

8. RNTR4_2
   Reduced FMN + UTP => DUTP + FMN C17H19N4O9P + H2O  (cytosol)
   Genes: k141_8_78

Genes: k141_39_51, k141_43_75, k141_35_416, k141_35_497, k141_7_18, k141_8_78